AGORA2 Helicobacter pylori UM066: genome-scale metabolic model of Helicobacter pylori UM066 (version 2.01)
AGORA2 reconstructs the metabolism of human-associated microbes: drafts from KBase/ModelSEED refined with the DEMETER pipeline (Heinken et al. 2023, PMID 36658342).

The model has 1270 reactions, 1324 metabolites and 538 genes. Metabolites by compartment: cytoplasm 1096, extracellular 114, periplasm 114.
Reactions are grouped by the subsystem they have in other AGORA2 strains.

Subsystems (reactions, genes):
- Transport, periplasmatic: 223, 0
- Glycerophospholipid metabolism: 144, 33
- Exchange/demand reaction: 123, 106
- Fatty acid synthesis: 99, 6
- Nucleotide interconversion: 45, 28
- Cell wall biosynthesis: 34, 25
- Lipopolysaccharide biosynthesis: 31, 20
- Folate metabolism: 24, 19
- Arginine and proline metabolism: 23, 30
- Glycolysis/gluconeogenesis: 23, 25
- Pentose phosphate pathway: 19, 21
- Ubiquinone and other terpenoid-quinone biosynthesis: 18, 0
- Peptide metabolism: 18, 2
- Xenobiotics metabolism: 17, 9
- Citric acid cycle: 15, 13
- Glycine, serine, alanine, and threonine metabolism: 15, 22
- NAD metabolism: 15, 12
- Terpenoid backbone biosynthesis: 14, 11
- Valine, leucine, and isoleucine metabolism: 12, 6
- Tryptophan metabolism: 12, 17
- Vitamin B12 metabolism: 12, 2
- Lysine metabolism: 12, 13
- Flavonoid, isoflavonoid, and polyphenol metabolism: 12, 7
- Vitamin B6 metabolism: 11, 11
- Purine synthesis: 11, 6
- Purine catabolism: 10, 11
- Fatty acid oxidation: 10, 7
- CoA synthesis: 10, 13
- Alanine and aspartate metabolism: 10, 13
- Miscellaneous: 10, 14
- Vitamin B2 metabolism: 10, 10
- Methionine and cysteine metabolism: 10, 9
- Pyruvate metabolism: 9, 17
- Pyrimidine synthesis: 9, 20
- Glutathione metabolism: 8, 5
- Propanoate metabolism: 8, 11
- Aminosugar metabolism: 8, 10
- Respiration: 8, 7
- Phenylalanine metabolism: 8, 13
- Heme synthesis: 8, 8
- Fructose and mannose metabolism: 8, 11
- Pyrimidine catabolism: 7, 6
- Glutamate metabolism: 7, 11
- Urea cycle: 6, 9
- Thiamine metabolism: 6, 8
- Tyrosine metabolism: 5, 7
- Biotin metabolism: 5, 8
- Pentose and glucuronate interconversions: 5, 6
- Nucleotide sugar metabolism: 4, 2
- Phenylpropanoid biosynthesis: 4, 2
- Galactose metabolism: 4, 7
- Tetrahydrobiopterin metabolism: 4, 4
- Cholesterol metabolism: 4, 3
- O-glycan degradation: 4, 1
- Sulfur metabolism: 4, 5
- Vitamin A metabolism: 4, 5
- Unassigned: 4, 3
- Beta-alanine metabolism: 3, 7
- N-glycan degradation: 3, 3
- Drug metabolism: 3, 1
- Bile acid metabolism: 3, 1
- Histidine metabolism: 3, 4
- Inositol phosphate metabolism: 3, 4
- ROS detoxification: 3, 7
- Ascorbate and aldarate metabolism: 2, 3
- Benzoate degradation: 2, 2
- Zeatin biosynthesis: 2, 2
- Aminobenzoate degradation: 2, 2
- Nucleotide salvage pathway: 2, 3
- Atrazine degradation: 2, 2
- Squalene and cholesterol synthesis: 2, 3
- Methane metabolism: 2, 1
- tRNA Charging: 2, 3
- Glyoxylate and dicarboxylate metabolism: 2, 1
- Taurine and hypotaurine metabolism: 2, 4
- Histone phosphorylation: 2, 3
- Limonene and pinene degradation: 2, 2
- Starch and sucrose metabolism: 2, 2
- Selenoamino acid metabolism: 2, 2
- Butanoate metabolism: 1, 2
- Carbon fixation pathways in prokaryotes: 1, 2
- Plant polysaccharide degradation: 1, 1
- Steroid metabolism: 1, 1
- Transport, extracellular: 1, 0
- C5-branched dibasic acid metabolism: 1, 1
- Geraniol degradation: 1, 2
- Sphingolipid metabolism: 1, 2
- Naphthalene degradation: 1, 1
- Nitrogen metabolism: 1, 1
- Cyanoamino acid metabolism: 1, 2
- Oxidative phosphorylation: 1, 2
- Isoquinoline alkaloid biosynthesis: 1, 1
- Others: 1, 1
- Bile acid synthesis: 1, 2
- Reactions with no subsystem: 1, 0